One subsystem of AGORA2 Escherichia coli STEC EH250, a genome-scale metabolic model of Escherichia coli STEC EH250, version 2.01: 11 reactions and 13 genes.

- 2 Acetyl-CoA <=> Acetoacetyl-CoA + CoA in the cytosol. Acetyl Coenzyme A C-Acetyltransferase (EC 2.3.1.9), encoded by (ECSTECEH250_RS03065 or ECSTECEH250_RS11215 or ECSTECEH250_RS10615) or (ECSTECEH250_RS11215 or ECSTECEH250_RS10615 or ECSTECEH250_RS08385 or ECSTECEH250_RS03065).
- chorismate + L-glutamine => anthranilate + L-glutamate + H+ + Pyruvate in the cytosol. anthranilate synthase (EC 4.1.3.27), encoded by 754087.3.1679_2_5.peg or 754087.3.1680_1.peg.
- anthranilate + 5-Phospho-alpha-D-ribose 1-diphosphate => Diphosphate + N-(5-Phospho-D-ribosyl)anthranilate in the cytosol. anthranilate phosphoribosyltransferase (EC 2.4.2.18), encoded by 754087.3.1679_2_5.peg.
- N-(5-Phospho-D-ribosyl)anthranilate <=> 1-(2-Carboxyphenylamino)-1-deoxy-D-ribulose 5-phosphate in the cytosol. phosphoribosylanthranilate isomerase (EC 5.3.1.24), encoded by 754087.3.1678_9_6.peg.
- 1-(2-Carboxyphenylamino)-1-deoxy-D-ribulose 5-phosphate + H+ => C-(3-Indolyl)-glycerol 3-phosphate + CO2 + H2O in the cytosol. indole-3-glycerol-phosphate synthase (EC 4.1.1.48), encoded by 754087.3.1678_9_6.peg.
- C-(3-Indolyl)-glycerol 3-phosphate + L-serine => Glyceraldehyde 3-phosphate + H2O + L-tryptophan in the cytosol. tryptophan synthase (indoleglycerol phosphate) (EC 4.2.1.20), encoded by 754087.3.1676_10.peg or 754087.3.1677_11.peg.
- C-(3-Indolyl)-glycerol 3-phosphate <=> Glyceraldehyde 3-phosphate + Indole in the cytosol. (1S,2R)-1-C-(indol-3-yl)glycerol 3-phosphate (EC 4.2.1.20), encoded by ECSTECEH250_RS15995 and ECSTECEH250_RS15990.
- Indole + L-serine => H2O + L-tryptophan in the cytosol. tryptophan synthase (indole) (EC 4.2.1.122, 4.2.1.20), encoded by ECSTECEH250_RS15990 and ECSTECEH250_RS15995.
- O2 + L-tryptophan => CO2 + H2O + Indole-3-acetamide in the cytosol. Tryptophan 2-monooxygenase (EC 1.13.12.3), no gene assigned.
- H2O + L-tryptophan => Indole + Ammonium + Pyruvate in the cytosol. Tryptophanase (L-tryptophan) irreversible, no gene assigned.
- chorismate + Ammonium => anthranilate + H2O + H+ + Pyruvate in the cytosol. anthranilate synthase 2 (EC 4.1.3.27), encoded by ECSTECEH250_RS15980 and ECSTECEH250_RS15975.

Subsystem: Tryptophan metabolism